Cardiolipin Biosynthesis CL(22:5(7Z,10Z,13Z,16Z,19Z)/16:1(9Z)/18:2(9Z,12Z)/18:0) (SMP0236995)

Organism: Homo sapiens
Category: Metabolite Pathway / Metabolic

Summary:
Cardiolipin (CL) is an important component of the inner mitochondrial membrane where it constitutes about 20% of the total lipid composition. It is essential for the optimal function of numerous enzymes that are involved in mitochondrial energy metabolism (Wikipedia). Cardiolipin biosynthesis occurs mainly in the mitochondria, but there also exists an alternative synthesis route for CDP-diacylglycerol that takes place in the endoplasmic reticulum. This second route may supplement this pathway. All membrane-localized enzymes are coloured dark green in the image. First, dihydroxyacetone phosphate (or glycerone phosphate) from glycolysis is used by the cytosolic enzyme glycerol-3-phosphate dehydrogenase [NAD(+)] to synthesize sn-glycerol 3-phosphate. Second, the mitochondrial outer membrane enzyme glycerol-3-phosphate acyltransferase esterifies an acyl-group to the sn-1 position of sn-glycerol 3-phosphate to form 1-acyl-sn-glycerol 3-phosphate (lysophosphatidic acid or LPA). Third, the enzyme 1-acyl-sn-glycerol-3-phosphate acyltransferase converts LPA into phosphatidic acid (PA or 1,2-diacyl-sn-glycerol 3-phosphate) by esterifying an acyl-group to the sn-2 position of the glycerol backbone. PA is then transferred to the inner mitochondrial membrane to continue cardiolipin synthesis. Fourth, magnesium-dependent phosphatidate cytidylyltransferase catalyzes the conversion of PA into CDP-diacylglycerol. Fifth, CDP-diacylglycerol--glycerol-3-phosphate 3-phosphatidyltransferase synthesizes phosphatidylglycerophosphate (PGP). Sixth, phosphatidylglycerophosphatase and protein-tyrosine phosphatase dephosphorylates PGP to form phosphatidylglycerol (PG). Last, cardiolipin synthase catalyzes the synthesis of cardiolipin by transferring a phosphatidyl group from a second CDP-diacylglycerol to PG. It requires a divalent metal cation cofactor.

Reactions among these elements:
1. Dihydroxyacetone phosphate + NADH => Glycerol 3-phosphate + NAD; catalyst: Glycerol-3-phosphate dehydrogenase [NAD(+)], cytoplasmic (GPD1)
2. Clupanodonoyl-CoA + Glycerol 3-phosphate => Coenzyme A + LysoPA(22:5(7Z,10Z,13Z,16Z,19Z)/0:0); catalyst: Glycerol-3-phosphate acyltransferase (GPAM)
3. LysoPA(22:5(7Z,10Z,13Z,16Z,19Z)/0:0) + Palmitoleyl-CoA => PA(22:5(7Z,10Z,13Z,16Z,19Z)/16:1(9Z)) + Coenzyme A; catalyst: 1-Acyl-sn-glycerol-3-phosphate acyltransferase epsilon (AGPAT5)
4. Cytidine triphosphate + PA(22:5(7Z,10Z,13Z,16Z,19Z)/16:1(9Z)) => Pyrophosphate + CDP-DG(22:5(7Z,10Z,13Z,16Z,19Z)/16:1(9Z)); catalyst: Phosphatidate cytidylyltransferase 2 (CDS2)
5. CDP-DG(22:5(7Z,10Z,13Z,16Z,19Z)/16:1(9Z)) + Glycerol 3-phosphate => PGP(22:5(7Z,10Z,13Z,16Z,19Z)/16:1(9Z)) + Cytidine monophosphate; catalyst: CDP-diacylglycerol--glycerol-3-phosphate 3-phosphatidyltransferase, mitochondrial (PGS1)

Proteins:
Glycerol-3-phosphate dehydrogenase [NAD(+)], cytoplasmic (GPD1, P21695); 1-Acyl-sn-glycerol-3-phosphate acyltransferase epsilon (AGPAT5, Q9NUQ2); Phosphatidate cytidylyltransferase 2 (CDS2, O95674); CDP-diacylglycerol--glycerol-3-phosphate 3-phosphatidyltransferase, mitochondrial (PGS1, Q32NB8); Phosphatidylglycerophosphatase and protein-tyrosine phosphatase 1 (PTPMT1, Q8WUK0); Cardiolipin synthase (CRLS1, Q9UJA2); Glycerol-3-phosphate acyltransferase

Genes in the diagram:
GPAM

Metabolites:
CDP-DG(18:2(9Z,12Z)/18:0); CDP-DG(22:5(7Z,10Z,13Z,16Z,19Z)/16:1(9Z)); Clupanodonoyl-CoA; Coenzyme A; Cytidine monophosphate; Cytidine triphosphate; Dihydroxyacetone phosphate; Glycerol 3-phosphate; Hydrogen Ion; LysoPA(22:5(7Z,10Z,13Z,16Z,19Z)/0:0); NAD; NADH; PA(22:5(7Z,10Z,13Z,16Z,19Z)/16:1(9Z)); Palmitoleyl-CoA; PG(16:0/16:0); PGP(22:5(7Z,10Z,13Z,16Z,19Z)/16:1(9Z)); Phosphate; Pyrophosphate; Water

References:
PMID 16678169, PMID 21173190, PMID 22409430, PMID 16460752, PMID 24549054, PMID 7772607, PMID 14702039, PMID 17974005